One subsystem of Generated from BioCyc Pathway/Genome Database (bernardnguyen/RetSynth), a genome-scale metabolic model of an organism or community that the file does not name: 4 reactions.

reaction | equation | compartment | EC | gene rule | PMID
FUCOKINASE-RXN-CPD-10329/ATP//CPD-488/ADP/PROTON.34. | alpha-L-fucopyranose + ATP => beta-L-fucose 1-phosphate + ADP + H+ | CCO-CYTOSOL | 2.7.1.52 | - | -
2.7.7.30-RXN | H+ + beta-L-fucose 1-phosphate + GTP => GDP-L-fucose + diphosphate | CCO-CYTOSOL | 2.7.7.30 | - | -
FUCOKINASE-RXN-CPD0-1107/ATP//CPD-488/ADP/PROTON.34. | beta-L-fucopyranose + ATP => beta-L-fucose 1-phosphate + ADP + H+ | CCO-CYTOSOL | 2.7.1.52 | - | -
ATP:6-deoxy-L-galactose 1-phosphotransferase | L-fucopyranose + ATP => beta-L-fucose 1-phosphate + ADP + H+ | CCO-CYTOSOL | 2.7.1.52 | - | -

Subsystem: GDP-L-fucose biosynthesis II (from L-fucose)